# Glyoxylate and dicarboxylate metabolism - Anaeromyxobacter dehalogenans 2CP-C
KEGG pathway ade00630
Organism: Anaeromyxobacter dehalogenans 2CP-C (Prokaryotes > Bacteria > Myxococcota > Anaeromyxobacter)
Genes are placed on KEGG's reference pathway by orthology. The organism may not use every step.
Class: Metabolism > Carbohydrate metabolism

Glyoxylate cycle (module M00012, complete in this genome)
1. Acetyl-CoA + Oxaloacetate <=> Citrate. Citrate + CoA <=> Acetyl-CoA + H2O + Oxaloacetate (R00351, EC 2.3.3.1). Catalysed by citrate synthase: Adeh_3670.
2. Citrate <=> cis-Aconitate. Citrate <=> cis-Aconitate + H2O (R01325, EC 4.2.1.3). Catalysed by aconitate hydratase: Adeh_3665; aconitate hydratase 2 / 2-methylisocitrate dehydratase: Adeh_1179.
3. cis-Aconitate <=> Isocitrate. Isocitrate <=> cis-Aconitate + H2O (R01900, EC 4.2.1.3). Catalysed by aconitate hydratase: Adeh_3665; aconitate hydratase 2 / 2-methylisocitrate dehydratase: Adeh_1179.
4. Isocitrate => Glyoxylate. Isocitrate <=> Succinate + Glyoxylate (R00479, EC 4.1.3.1). Catalysed by isocitrate/methylisocitrate lyase: Adeh_2221.
5. Acetyl-CoA + Glyoxylate <=> (S)-Malate. (S)-Malate + CoA <=> Acetyl-CoA + H2O + Glyoxylate (R00472, EC 2.3.3.9). Catalysed by malate synthase: Adeh_3905.
6. (S)-Malate <=> Oxaloacetate. (S)-Malate + NAD+ <=> Oxaloacetate + NADH + H+ (R00342, EC 1.1.1.37). Catalysed by malate dehydrogenase: Adeh_1626, Adeh_2226.

Propanoyl-CoA metabolism, propanoyl-CoA => succinyl-CoA (module M00741, partly present)
1. Propanoyl-CoA => (S)-Methylmalonyl-CoA. ATP + Propanoyl-CoA + HCO3- <=> ADP + Orthophosphate + (S)-Methylmalonyl-CoA (R01859, EC 6.4.1.3). Catalysed by propionyl-CoA carboxylase beta subunit: Adeh_0250.
2. (S)-Methylmalonyl-CoA => (R)-Methylmalonyl-CoA. (R)-Methylmalonyl-CoA <=> (S)-Methylmalonyl-CoA (R02765, EC 5.1.99.1). Catalysed by methylmalonyl-CoA/ethylmalonyl-CoA epimerase: Adeh_4074.
3. (R)-Methylmalonyl-CoA <=> Succinyl-CoA (R00833, EC 5.4.99.2). Catalysed by methylmalonyl-CoA mutase, N-terminal domain: Adeh_0259, Adeh_1834; methylmalonyl-CoA mutase, C-terminal domain: Adeh_1832.

Further reactions
- Acetyl-CoA => Acetoacetyl-CoA. 2 Acetyl-CoA <=> CoA + Acetoacetyl-CoA (R00238, EC 2.3.1.9). Catalysed by acetyl-CoA C-acetyltransferase: Adeh_2365.
- (R)-3-Hydroxybutanoyl-CoA => Crotonoyl-CoA. (R)-3-Hydroxybutanoyl-CoA <=> Crotonoyl-CoA + H2O (R03027, EC 4.2.1.55). Catalysed by 3-hydroxybutyryl-CoA dehydratase: Adeh_2686.
- (2S)-Ethylmalonyl-CoA <=> (2R)-Ethylmalonyl-CoA (R09979, EC 5.1.99.1). Catalysed by methylmalonyl-CoA/ethylmalonyl-CoA epimerase: Adeh_4074.
- 2-Phosphoglycolate => Glycolate. 2-Phosphoglycolate + H2O <=> Glycolate + Orthophosphate (R01334, EC 3.1.3.18). Catalysed by phosphoglycolate phosphatase: Adeh_1117.
- Glycolate + Oxygen <=> Glyoxylate + Hydrogen peroxide (R00475, EC 1.1.3.15). Catalysed by glycolate dehydrogenase FAD-linked subunit: Adeh_1963, Adeh_2867; glycolate dehydrogenase FAD-binding subunit: Adeh_2866; glycolate dehydrogenase iron-sulfur subunit: Adeh_2865.
- Glyoxylate + L-Glutamate => 2-Oxoglutarate + Glycine. Glycine + 2-Oxoglutarate <=> Glyoxylate + L-Glutamate (R00372, EC 2.6.1.44). Catalysed by alanine-glyoxylate transaminase / serine-glyoxylate transaminase / serine-pyruvate transaminase: Adeh_2994.
- Glyoxylate => Glycine. L-Alanine + Glyoxylate <=> Pyruvate + Glycine (R00369, EC 2.6.1.44). Catalysed by alanine-glyoxylate transaminase / serine-glyoxylate transaminase / serine-pyruvate transaminase: Adeh_2994.
- Glycine => L-Serine. 5,10-Methylenetetrahydrofolate + Glycine + H2O <=> Tetrahydrofolate + L-Serine (R00945, EC 2.1.2.1). Catalysed by glycine hydroxymethyltransferase: Adeh_2744.
- L-Serine + Glyoxylate <=> Hydroxypyruvate + Glycine (R00588, EC 2.6.1.45). Catalysed by alanine-glyoxylate transaminase / serine-glyoxylate transaminase / serine-pyruvate transaminase: Adeh_2994.
- Hydroxypyruvate => D-Glycerate. D-Glycerate + NAD+ <=> Hydroxypyruvate + NADH + H+ (R01388, EC 1.1.1.26). Catalysed by glyoxylate reductase: Adeh_1858.
- Glycine => Ammonia. Glycine + Tetrahydrofolate + NAD+ <=> 5,10-Methylenetetrahydrofolate + Ammonia + CO2 + NADH + H+ (R01221, EC 1.4.1.27). Catalysed by glycine cleavage system P protein (glycine dehydrogenase) subunit 1: Adeh_1243; glycine cleavage system P protein (glycine dehydrogenase) subunit 2: Adeh_1242; dihydrolipoyl dehydrogenase: Adeh_1822; glycine cleavage system T protein (aminomethyltransferase): Adeh_1245; glycine cleavage system H protein: Adeh_1244, Adeh_2003, Adeh_2005, Adeh_2307, Adeh_4119.
- Formate <=> CO2. Formate + NAD+ <=> H+ + CO2 + NADH (R00519, EC 1.17.1.9). Catalysed by formate dehydrogenase major subunit: Adeh_0824, Adeh_2088, Adeh_2089, Adeh_3754; formate dehydrogenase iron-sulfur subunit: Adeh_0823, Adeh_2087, Adeh_3755; formate dehydrogenase subunit gamma: Adeh_3756.
- Glycolate => Glyoxylate. Glycolate + Acceptor <=> Glyoxylate + Reduced acceptor (R00476, EC 1.1.99.14). Catalysed by glycolate dehydrogenase FAD-linked subunit: Adeh_1963, Adeh_2867; glycolate dehydrogenase FAD-binding subunit: Adeh_2866; glycolate dehydrogenase iron-sulfur subunit: Adeh_2865.
- Glycolate <=> Glyoxylate. Glycolate + NAD+ <=> Glyoxylate + NADH + H+ (R00717, EC 1.1.1.26). Catalysed by glyoxylate reductase: Adeh_1858.
- L-Glutamate => L-Glutamine. ATP + L-Glutamate + Ammonia <=> ADP + Orthophosphate + L-Glutamine (R00253, EC 6.3.1.2). Catalysed by glutamine synthetase: Adeh_4252.
- D-Glycerate => 2-Phospho-D-glycerate. D-Glycerate + ATP <=> 2-Phospho-D-glycerate + ADP (R08572, EC 2.7.1.165). Catalysed by glycerate 2-kinase: Adeh_3968.
- Acetate => Acetyl-CoA. ATP + Acetate + CoA <=> AMP + Diphosphate + Acetyl-CoA (R00235, EC 6.2.1.1). Catalysed by acetyl-CoA synthetase: Adeh_2047, Adeh_2619, Adeh_3396.
- N-Formylderivatives => Formate. 10-Formyltetrahydrofolate + H2O <=> Formate + Tetrahydrofolate (R00944, EC 3.5.1.10). Catalysed by formyltetrahydrofolate deformylase: Adeh_2012.

Compounds on the reference map, across all species
Oxygen; CO2; Ammonia; Pyruvate; Acetyl-CoA; L-Glutamate; 2-Oxoglutarate; Hydrogen peroxide; Acetate; Oxaloacetate; Glycine; Succinate; Glyoxylate; Formate; L-Glutamine; L-Serine; Succinyl-CoA; Propanoyl-CoA; Glycerone phosphate; Butanoyl-CoA; (S)-Malate; Citrate; Glycolate; Hydroxypyruvate; 3-Phospho-D-glycerate; Oxalate; D-Glycerate; Glycolaldehyde; Isocitrate; Oxalyl-CoA; Acetoacetyl-CoA; cis-Aconitate; meso-Tartaric acid; 2-Phospho-D-glycerate; (S)-Methylmalonyl-CoA; Formyl-CoA; Crotonoyl-CoA; Pentanoyl-CoA; (R,R)-Tartaric acid; Dihydroxyfumarate; 2-Phosphoglycolate; 4-Hydroxy-2-oxoglutarate; 2-Hydroxy-3-oxopropanoate; D-Ribulose 1,5-bisphosphate; (R)-Methylmalonyl-CoA; Ethylene glycol; Mesaconate; 3-Ethylmalate; 3-Oxalomalate; 3-Propylmalate; Formyl phosphate; 2-Hydroxy-3-oxoadipate; 2-Hydroxy-3-oxosuccinate; trans-2,3-Epoxysuccinate; (R)-3-Hydroxybutanoyl-CoA; L-threo-3-Methylaspartate; L-Malyl-CoA; L-erythro-3-Methylmalyl-CoA; 2-Methylfumaryl-CoA; N-Formylderivatives; (2S)-Ethylmalonyl-CoA; (2S)-Methylsuccinyl-CoA; (2R)-Ethylmalonyl-CoA; D-Ribulose 1-phosphate

Modules complete in this genome
- Glyoxylate cycle (M00012)
- Glycine cleavage system (M00621)

Related pathways
- Glycolysis / Gluconeogenesis; Citrate cycle (TCA cycle); Pentose phosphate pathway; Ascorbate and aldarate metabolism; Fatty acid degradation; Purine metabolism; Alanine, aspartate and glutamate metabolism; Glycine, serine and threonine metabolism; Pyruvate metabolism; Carbon fixation by Calvin cycle; Vitamin B6 metabolism; Nitrogen metabolism
